leucine synthesis, valine synthesis in Arabidopsis thaliana
Subsystem of Arnold2014_fum2_Cold_Loopless_Rmin (HAHerrmann/FluxSamplingCol0Fum2), a genome-scale metabolic model of Arabidopsis thaliana. It holds 4 reactions and 4 genes.

- Pyruvate + 2-(alpha-Hydroxyethyl)thiamine diphosphate -> ThPP, Thiamine pyrophosphate + 2-Acetolactate in the chloroplast. AL synthase (EC 2.2.1.6), encoded by 2*(CSR1 [AT3G48560]).
- 2-Acetolactate <-> 3-Hydroxy-3-methyl-2-oxobutanoic acid in the chloroplast. Ketol-acid reductoisomerase (EC 1.1.1.86), encoded by AT3G58610.
- H+, proton + NADPH + 3-Hydroxy-3-methyl-2-oxobutanoic acid -> NADP+ + 2,3-Dihydroxy-3-methylbutanoate in the chloroplast. Ketol-acid reductoisomerase (EC 1.1.1.86), encoded by AT3G58610.
- 2,3-Dihydroxy-3-methylbutanoate -> H2O, water + 3-Methyl-2-oxobutanoate in the chloroplast. DH-acid dehydratase (EC 4.2.1.9), encoded by AT3G23940.

Genes: 2*, CSR1, AT3G58610, AT3G23940